Others in Escherichia coli KTE189
Subsystem of AGORA2 Escherichia coli KTE189, a genome-scale metabolic model of Escherichia coli KTE189, version 2.01. It holds 6 reactions and 8 genes.

1. Carnityl-CoA dehydratse (CRNCDH), EC 4.2.1.149
   L-Carnitinyl-CoA <-> crotonobetainyl-CoA + H2O  (cytosol)
   Genes: WP_000004399.1 or A13O_RS22620

2. 2,3-dihydroxybenzoate adenylate synthase (DHBS), EC 2.7.7.58
   2,3-Dihydroxybenzoate + ATP + H+ -> (2,3-Dihydroxybenzoyl)adenylate + Diphosphate  (cytosol)
   Genes: A13O_RS16510

3. Protein arginine iminohydrolase (PARGIH)
   L-Arginyl-Protein + H2O + H+ <-> Ammonium + Protein L-citrulline  (cytosol)
   Genes: A13O_RS17090

4. NADPH protein-disulfide oxidoreductase (PRODTHLOX)
   NADP+ + Protein dithiol <-> H+ + NADPH + Protein disulfide  (cytosol)
   Genes: A13O_RS19425

5. triphosphoribosyl-dephospho-CoA synthase (TPRDPCOAS)
   ATP + Dephospho-CoA + H+ <-> Adenine + 2-(5-triphosphoribosyl)-3-dephospho-CoA  (cytosol)
   Genes: WP_001295473.1 or A13O_RS06660

6. Peptide-methionine thioredoxin-disulfide S-oxidoreductase (TRDOXOX)
   H2O + Peptide-L-methionine + Oxidized thioredoxin <-> Peptide-L-methionine (R)-S-oxide + Reduced thioredoxin  (cytosol)
   Genes: A13O_RS10450